Purine metabolism in Calothrix sp. PCC 7507
Subsystem of Path2Models BMID000000142188, a genome-scale metabolic model of Calothrix sp. PCC 7507. It holds 65 reactions and 53 genes.
The model assigns no subsystems; reactions are grouped by the KEGG pathway of their KEGG reaction, so a group may be only a fragment of its pathway. Arrows are two-way because the pipeline did not curate directions.

- pyruvate + ATP <=> H(+) + ADP + phosphoenolpyruvate in the intracellular. ATP:pyruvate 2-O-phosphotransferase (EC 2.7.1.40), encoded by Cal7507_5304 or Cal7507_5653 or Cal7507_3021 or Cal7507_1974 or Cal7507_3457 or Cal7507_4645. KEGG R00200.
- H(+) + pyruvate + GTP <=> H(+) + GDP(2-) + phosphoenolpyruvate in the intracellular. GTP:pyruvate 2-O-phosphotransferase (EC 2.7.1.40), encoded by Cal7507_5304 or Cal7507_5653 or Cal7507_3021. KEGG R00430.
- H(+) + IMP(2-) + L-aspartate(1-) + GTP <=> 2 H(+) + GDP(2-) + N(6)-(1,2-dicarboxylatoethyl)-AMP(4-) + phosphate in the intracellular. IMP:L-aspartate ligase (GDP-forming) (EC 6.3.4.4), encoded by Cal7507_3621. KEGG R01135.
- AMP + fumarate(2-) <=> N(6)-(1,2-dicarboxylatoethyl)-AMP(4-) in the intracellular. N6-(1,2-dicarboxyethyl)AMP AMP-lyase (fumarate-forming) (EC 4.3.2.2), encoded by Cal7507_5079. KEGG R01083.
- H(+) + GMP(3-) + ATP <=> GDP(2-) + ADP in the intracellular. ATP:GMP phosphotransferase (EC 2.7.4.8), encoded by Cal7507_0896. KEGG R00332.
- A 3'-phosphopolynucleotide + phosphate <=> GDP(2-) + A 3'-phosphopolynucleotide in the intracellular. polyribonucleotide:phosphate guanylyltransferase (EC 2.7.7.8), encoded by Cal7507_4978. KEGG R00439.
- A 3'-phosphopolynucleotide + phosphate <=> A 3'-phosphopolynucleotide + ADP in the intracellular. polyribonucleotide:phosphate adenylyltransferase (EC 2.7.7.8), encoded by Cal7507_4978. KEGG R00437.
- ATP + A 3'-phosphopolynucleotide <=> diphosphate(3-) + A 3'-phosphopolynucleotide in the intracellular. ATP:polynucleotide adenylyltransferase (EC 2.7.7.19, 2.7.7.48, 2.7.7.6), encoded by Cal7507_3008 or Cal7507_3094 or Cal7507_3095 or Cal7507_3096 or Cal7507_3497. KEGG R00435.
- A 3'-phosphopolynucleotide + GTP <=> diphosphate(3-) + A 3'-phosphopolynucleotide in the intracellular. GTP:RNA guanylyltransferase (DNA-directed) (EC 2.7.7.48, 2.7.7.6), encoded by Cal7507_3008 or Cal7507_3094 or Cal7507_3095 or Cal7507_3096 or Cal7507_3497. KEGG R00441.
- H2O + L-glutamine zwitterion + 5-phosphoribosyl diphosphate <=> diphosphate(3-) + 5-phosphonato-D-ribosylaminium(1-) + L-glutamate in the intracellular. 5-phosphoribosylamine:diphosphate phospho-alpha-D-ribosyltransferase (glutamate-amidating) (EC 2.4.2.14), encoded by Cal7507_4811. KEGG R01072.
- H2O + 5'-xanthylate(2-) + ATP + L-glutamine zwitterion <=> 2 H(+) + diphosphate(3-) + GMP(3-) + AMP + L-glutamate in the intracellular. Xanthosine-5'-phosphate:L-glutamine amido-ligase (AMP-forming) (EC 6.3.4.1, 6.3.5.2), encoded by Cal7507_0299. KEGG R01231.
- H2O + ATP + L-glutamine zwitterion + N(2)-formyl-N(1)-(5-phospho-D-ribosyl)glycinamide(2-) <=> H(+) + 2-(Formamido)-N1-(5-prime-phosphoribosyl)acetamidine + ADP + L-glutamate + phosphate in the intracellular. 5'-Phosphoribosylformylglycinamide:L-glutamine amido-ligase (ADP-forming) (EC 6.3.5.3), encoded by Cal7507_3537 or Cal7507_3538 or Cal7507_4812. KEGG R04463.
- H(+) + ATP + 2-(Formamido)-N1-(5-prime-phosphoribosyl)acetamidine <=> H(+) + 5-amino-1-(5-phosphonato-D-ribosyl)imidazol-3-ium + ADP + phosphate in the intracellular. 2-(Formamido)-N1-(5-phosphoribosyl)acetamidine cyclo-ligase (ADP-forming) (EC 6.3.3.1), encoded by Cal7507_0535. KEGG R04208.
- 2 H(+) + 5-carboxylatoamino-1-(5-O-phosphonato-D-ribosyl)imidazole(3-) + ADP + phosphate <=> ATP + 5-amino-1-(5-phosphonato-D-ribosyl)imidazol-3-ium + bicarbonate in the intracellular. 5-amino-1-(5-phospho-D-ribosyl)imidazole:carbon-dioxide ligase (ADP-forming) (EC 6.3.4.18), encoded by Cal7507_0769. KEGG R07404.
- 2 H(+) + diphosphate(3-) + GMP(3-) + AMP <=> NH4(+) + 5'-xanthylate(2-) + ATP in the intracellular. Xanthosine-5'-phosphate:ammonia ligase (AMP-forming) (EC 6.3.4.1, 6.3.5.2), encoded by Cal7507_0299. KEGG R01230.
- H(+) + H2O + 2'-deoxyadenosine <=> NH4(+) + 2'-deoxyinosine in the intracellular. Deoxyadenosine aminohydrolase (EC 3.5.4.17, 3.5.4.4), encoded by Cal7507_3623. KEGG R02556.
- H(+) + H2O + adenosine <=> NH4(+) + inosine in the intracellular. Adenosine aminohydrolase (EC 3.5.4.4), encoded by Cal7507_3623. KEGG R01560.
- inosine + phosphate <=> IMP(2-) + H2O in the intracellular. Inosine 5'-monophosphate phosphohydrolase (EC 3.1.3.1, 3.1.3.31, 3.1.3.5), encoded by Cal7507_2734 or Cal7507_3437. KEGG R01126.
- H(+) + NADH(2-) + 5'-xanthylate(2-) <=> IMP(2-) + H2O + NAD(+) in the intracellular. IMP:NAD+ oxidoreductase (EC 1.1.1.205), encoded by Cal7507_6061. KEGG R01130.
- H2O + ITP(3-) <=> H(+) + diphosphate(3-) + IMP(2-) in the intracellular. Inosine 5'-triphosphate pyrophosphohydrolase (EC 3.6.1.-, 3.6.1.19, 3.6.1.8), encoded by Cal7507_0466 or Cal7507_5376. KEGG R00720.
- IMP(2-) + H2O <=> 5-formamido-1-(5-phospho-D-ribosyl)imidazole-4-carboxamide(2-) in the intracellular. IMP 1,2-hydrolase (decyclizing) (EC 2.1.2.3, 3.5.4.10), encoded by Cal7507_1466. KEGG R01127.
- 10-formyltetrahydrofolate(2-) + 5-amino-1-(5-phospho-D-ribosyl)imidazole-4-carboxamide(2-) <=> 5-formamido-1-(5-phospho-D-ribosyl)imidazole-4-carboxamide(2-) + (6S)-5,6,7,8-tetrahydrofolate in the intracellular. 10-Formyltetrahydrofolate:5'-phosphoribosyl-5-amino-4-imidazolecarboxamide formyltransferase (EC 2.1.2.3), encoded by Cal7507_1466 or Cal7507_1595 or Cal7507_4085. KEGG R04560.
- ATP + 5-amino-1-(5-phospho-D-ribosyl)imidazole-4-carboxamide(2-) + formate <=> 5-formamido-1-(5-phospho-D-ribosyl)imidazole-4-carboxamide(2-) + ADP + phosphate in the intracellular. 5-formaminoimidazole-4-carboxamide-1-beta-D-ribofuranosyl 5'-monophosphate synthetase (EC 6.3.4.-), encoded by Cal7507_1466. KEGG R06975.
- H(+) + N(2)-formyl-N(1)-(5-phospho-D-ribosyl)glycinamide(2-) + (6S)-5,6,7,8-tetrahydrofolate <=> 10-formyltetrahydrofolate(2-) + N(1)-(5-phospho-D-ribosyl)glycinamide(1-) in the intracellular. 10-Formyltetrahydrofolate:5'-phosphoribosylglycinamide formyltransferase (EC 2.1.2.2), encoded by Cal7507_1595 or Cal7507_4085 or Cal7507_1466. KEGG R04325.
- H(+) + N(1)-(5-phospho-D-ribosyl)glycinamide(1-) + ADP + phosphate <=> glycine + ATP + 5-phosphonato-D-ribosylaminium(1-) in the intracellular. 5-Phospho-D-ribosylamine:glycine ligase (ADP-forming) (EC 6.3.4.13), encoded by Cal7507_2277. KEGG R04144.
- diphosphate(3-) + DNA <=> dATP + DNA in the intracellular. Deoxyadenosine 5'-triphosphate:DNA deoxynucleotidyltransferase (DNA-directed) (EC 2.7.7.7), encoded by Cal7507_0002 or Cal7507_0526 or Cal7507_1414 or Cal7507_1456 or Cal7507_1922 or Cal7507_4055 or Cal7507_4181. KEGG R00375.
- ATP + dADP <=> dATP + ADP in the intracellular. ATP:dADP phosphotransferase (EC 2.7.4.6), encoded by Cal7507_3021 or Cal7507_5304 or Cal7507_5653. KEGG R01137.
- pyruvate + dATP <=> H(+) + dADP + phosphoenolpyruvate in the intracellular. dATP:pyruvate 2-O-phosphotransferase (EC 2.7.1.40), encoded by Cal7507_5304 or Cal7507_5653 or Cal7507_3021. KEGG R01138.
- dADP + ADP <=> ATP + dAMP in the intracellular. ATP:dAMP phosphotransferase (EC 2.7.4.11, 2.7.4.3), encoded by Cal7507_0217 or Cal7507_3502. KEGG R01547.
- H2O + dAMP <=> 2'-deoxyadenosine + phosphate in the intracellular. 2'-Deoxyadenosine 5'-monophosphate phosphohydrolase (EC 3.1.3.5), encoded by Cal7507_2734 or Cal7507_3437. KEGG R02088.
- H(+) + dAMP + ADP <=> ATP + 2'-deoxyadenosine in the intracellular. ATP:deoxyadenosine 5'-phosphotransferase (EC 2.7.1.74, 2.7.1.76), encoded by Cal7507_2734 or Cal7507_3437. KEGG R02089.
- pyruvate + dGTP(3-) <=> H(+) + dGDP + phosphoenolpyruvate in the intracellular. dGTP:pyruvate 2-O-phosphotransferase (EC 2.7.1.40), encoded by Cal7507_5304 or Cal7507_5653 or Cal7507_3021. KEGG R01858.
- dGDP + ADP <=> ATP + dGMP(2-) in the intracellular. ATP:dGMP phosphotransferase (EC 2.7.4.12, 2.7.4.8), encoded by Cal7507_0896. KEGG R02090.
- H2O + dGMP(2-) <=> 2'-deoxyguanosine + phosphate in the intracellular. 2'-Deoxyguanosine 5'-monophosphate phosphohydrolase (EC 3.1.3.2, 3.1.3.31, 3.1.3.5, 3.1.3.6, 3.6.1.11), encoded by Cal7507_2734 or Cal7507_3437. KEGG R01968.
- H(+) + dGMP(2-) + ADP <=> ATP + 2'-deoxyguanosine in the intracellular. ATP:deoxyguanosine 5'-phosphotransferase (EC 2.7.1.113, 2.7.1.74), encoded by Cal7507_2734 or Cal7507_3437. KEGG R01967.
- H2O + dGTP(3-) <=> H(+) + diphosphate(3-) + dGMP(2-) in the intracellular. 2'-Deoxyguanosine 5'-triphosphate diphosphohydrolase (EC 3.5.4.25, 3.6.1.-, 3.6.1.19, 3.6.1.23, 3.6.1.55, 3.6.1.56), encoded by Cal7507_0466 or Cal7507_5376. KEGG R01855.
- adenine + 5-phosphoribosyl diphosphate <=> diphosphate(3-) + AMP in the intracellular. AMP:diphosphate phospho-D-ribosyltransferase (EC 2.4.2.7, 2.4.2.8), encoded by Cal7507_4805. KEGG R00190.
- diphosphate(3-) + DNA <=> dGTP(3-) + DNA in the intracellular. Deoxyguanosine 5'-triphosphate:DNA deoxynucleotidyltransferase (DNA-directed) (EC 2.7.7.7), encoded by Cal7507_0002 or Cal7507_0526 or Cal7507_1414 or Cal7507_1456 or Cal7507_1922 or Cal7507_4055 or Cal7507_4181. KEGG R00376.
- H(+) + ATP + dGDP <=> dGTP(3-) + ADP in the intracellular. ATP:dGDP phosphotransferase (EC 2.7.4.6), encoded by Cal7507_3021 or Cal7507_5304 or Cal7507_5653. KEGG R01857.
- H(+) + ATP + sulfate <=> diphosphate(3-) + adenosine 5'-phosphosulfate in the intracellular. ATP:sulfate adenylyltransferase (EC 2.7.7.4), encoded by Cal7507_2827. KEGG R00529.
- P(1),P(4)-bis(5'-adenosyl) tetraphosphate(4-) + sulfate <=> adenosine 5'-phosphosulfate + ATP in the intracellular. APS:ATP adenylyltransferase (EC 2.7.7.53), encoded by Cal7507_4215. KEGG R01618.
- H(+) + 3'-phosphoadenosine-5'-phosphosulfate + ADP <=> adenosine 5'-phosphosulfate + ATP in the intracellular. ATP:adenylylsulfate 3'-phosphotransferase (EC 2.7.1.25), encoded by Cal7507_5062 or Cal7507_3177. KEGG R00509.
- H2O + GTP <=> H(+) + diphosphate(3-) + GMP(3-) in the intracellular. GTP diphosphohydrolase (diphosphate-forming) (EC 3.5.4.25, 3.6.1.19, 3.6.1.55, 3.6.1.8, 3.6.1.9), encoded by Cal7507_0466 or Cal7507_5376. KEGG R00426.
- guanosine + phosphate <=> GMP(3-) + H2O in the intracellular. Guanosine 5'-monophosphate phosphohydrolase (EC 3.1.3.1, 3.1.3.2, 3.1.3.25, 3.1.3.31, 3.1.3.5, 3.1.3.6, 3.6.1.11), encoded by Cal7507_2734 or Cal7507_3437. KEGG R01227.
- guanine + 5-phosphoribosyl diphosphate <=> diphosphate(3-) + GMP(3-) in the intracellular. GMP:diphosphate 5-phospho-alpha-D-ribosyltransferase (EC 2.4.2.22, 2.4.2.7, 2.4.2.8), encoded by Cal7507_4805. KEGG R01229.
- H(+) + diphosphate(3-) + 5'-xanthylate(2-) <=> XTP(3-) + H2O in the intracellular. XTP pyrophosphohydrolase (EC 3.6.1.-, 3.6.1.19), encoded by Cal7507_0466 or Cal7507_5376. KEGG R02720.
- dITP + H2O <=> H(+) + diphosphate(3-) + dIMP in the intracellular. 2'-Deoxyinosine-5'-triphosphate pyrophosphohydrolase (EC 3.6.1.-, 3.6.1.19), encoded by Cal7507_0466 or Cal7507_5376. KEGG R03531.
- 5-phosphoribosyl diphosphate + 5-amino-4-imidazolecarboxyamide <=> diphosphate(3-) + 5-amino-1-(5-phospho-D-ribosyl)imidazole-4-carboxamide(2-) in the intracellular. 1-(5'-Phosphoribosyl)-5-amino-4-imidazolecarboxamide:pyrophosphate phosphoribosyltransferase (EC 2.4.2.7), encoded by Cal7507_4805. KEGG R04378.
- (2S)-2-[5-amino-1-(5-O-phosphonato-beta-D-ribosyl)imidazole-4-carboxamido]succinate <=> 5-amino-1-(5-phospho-D-ribosyl)imidazole-4-carboxamide(2-) + fumarate(2-) in the intracellular. 1-(5'-Phosphoribosyl)-5-amino-4-(N-succinocarboxamide)-imidazole AMP-lyase (EC 4.3.2.2), encoded by Cal7507_5079. KEGG R04559.
- 2 H(+) + H2O + (-)-ureidoglycolate <=> CO(2) + 2 NH4(+) + glyoxylate in the intracellular. (S)-ureidoglycolate amidohydrolase (decarboxylating) (EC 3.5.3.19), encoded by Cal7507_3888. KEGG R00469.
- H2O + 5'-xanthylate(2-) <=> xanthosine + phosphate in the intracellular. Xanthosine 5'-phosphate phosphohydrolase (EC 3.1.3.5), encoded by Cal7507_2734 or Cal7507_3437. KEGG R02719.
- H(+) + GTP + ADP <=> ATP + GDP(2-) in the intracellular. ATP:GDP phosphotransferase (EC 2.7.4.6, 2.7.4.8), encoded by Cal7507_3021 or Cal7507_5304 or Cal7507_5653. KEGG R00330.
- H(+) + AMP + 5-phosphoribosyl diphosphate <=> ATP + D-ribose 5-phosphate in the intracellular. ATP:D-ribose-5-phosphate diphosphotransferase (EC 2.7.6.1), encoded by Cal7507_1994. KEGG R01049.
- H2O + ADP-D-ribose <=> 2 H(+) + AMP + D-ribose 5-phosphate in the intracellular. ADP-ribose ribophosphohydrolase (EC 3.6.1.-, 3.6.1.13, 3.6.1.21, 3.6.1.53), encoded by Cal7507_4613. KEGG R01054.
- H(+) + (2S)-2-[5-amino-1-(5-O-phosphonato-beta-D-ribosyl)imidazole-4-carboxamido]succinate + ADP + phosphate <=> ATP + L-aspartate(1-) + 5-amino-1-(5-phosphonato-D-ribosyl)imidazole-4-carboxylate in the intracellular. 1-(5-Phosphoribosyl)-5-amino-4-carboxyimidazole:L-aspartate ligase (ADP-forming) (EC 6.3.2.6), encoded by Cal7507_3588. KEGG R04591.
- 5-amino-1-(5-phosphonato-D-ribosyl)imidazole-4-carboxylate <=> 5-carboxylatoamino-1-(5-O-phosphonato-D-ribosyl)imidazole(3-) in the intracellular. 5-carboxyamino-1-(5-phospho-D-ribosyl)imidazole carboxymutase (EC 5.4.99.18), encoded by Cal7507_3285. KEGG R07405.
- ATP + ADP <=> ATP + ADP in the intracellular. ATP:ADP phosphatransferase (EC 2.4.2.12, 2.7.4.6, 3.6.4.10), encoded by Cal7507_3021 or Cal7507_5304 or Cal7507_5653. KEGG R00124.
- AMP + ATP <=> 2 ADP in the intracellular. ATP:AMP phosphotransferase (EC 2.7.4.3), encoded by Cal7507_0217 or Cal7507_3502. KEGG R00127.
- H(+) + ATP + IDP <=> ITP(3-) + ADP in the intracellular. ATP:IDP phosphotransferase (EC 2.7.4.6), encoded by Cal7507_3021. KEGG R00722.
- 2 H(+) + guanosine 3',5'-bis(diphosphate) + phosphate <=> H(+) + guanosine 3'-diphosphate 5'-triphosphate + H2O in the intracellular. guanosine 3'-diphosphate 5'-triphosphate 5'-phosphohydrolase (EC 3.6.1.11, 3.6.1.40), encoded by Cal7507_4902. KEGG R03409.
- H(+) + AMP + guanosine 3'-diphosphate 5'-triphosphate <=> ATP + GTP in the intracellular. ATP:GTP 3'-diphosphotransferase (EC 2.7.6.5), encoded by Cal7507_2281. KEGG R00429.
- dIDP + ATP <=> dITP + ADP in the intracellular. ATP:dIDP phosphotransferase (EC 2.7.4.6), encoded by Cal7507_3021. KEGG R03530.
- H(+) + ATP + ADP <=> P(1),P(4)-bis(5'-adenosyl) tetraphosphate(4-) + phosphate in the intracellular. ADP:ATP adenylyltransferase (EC 2.7.7.53), encoded by Cal7507_4215. KEGG R00126.
- H(+) + AMP + ADP <=> adenosine + ATP in the intracellular. ATP:adenosine 5'-phosphotransferase (EC 2.7.1.20, 2.7.1.74), encoded by Cal7507_2734 or Cal7507_3437. KEGG R00185.
- adenosine + phosphate <=> AMP + H2O in the intracellular. Adenosine 5'-monophosphate phosphohydrolase (EC 3.1.3.1, 3.1.3.2, 3.1.3.31, 3.1.3.5, 3.1.3.6, 3.6.1.11, 3.6.1.5, 3.6.1.9), encoded by Cal7507_2734 or Cal7507_3437. KEGG R00183.

Genes: Cal7507_5304, Cal7507_5653, Cal7507_3021, Cal7507_1974, Cal7507_3457, Cal7507_4645, Cal7507_1994, Cal7507_4811, Cal7507_2277, Cal7507_1595, Cal7507_4085, Cal7507_1466, Cal7507_0535, Cal7507_5079, Cal7507_3588, Cal7507_4978, Cal7507_3008, Cal7507_3094, Cal7507_3095, Cal7507_3096, Cal7507_3497, Cal7507_0002, Cal7507_0526, Cal7507_1414, Cal7507_1456, Cal7507_1922, Cal7507_4055, Cal7507_4181, Cal7507_0217, Cal7507_3502, Cal7507_3621, Cal7507_2734, Cal7507_3437, Cal7507_4805, Cal7507_3623, Cal7507_6061, Cal7507_0299, Cal7507_0896, Cal7507_4215, Cal7507_3888, Cal7507_4902, Cal7507_2281, Cal7507_2827, Cal7507_5062, Cal7507_3177, Cal7507_3537, Cal7507_3538, Cal7507_4812, Cal7507_0466, Cal7507_5376, Cal7507_4613, Cal7507_0769, Cal7507_3285